One subsystem of Model Exported from COBRA Toolbox (hongzhonglu/digital_cell_course), a genome-scale metabolic model of Saccharomyces cerevisiae S288C: 3822 reactions and 554 genes (part 15 of 26).
The model file names no subsystems; reactions are grouped by the subsystem or pathway that their identifiers have in BiGG, VMH, KEGG or MetaCyc, so a group may be only a fragment of its pathway.

- 1-phosphatidyl-1D-myo-inositol 4-phosphate (1-16:0, 2-18:1) [cell envelope] ⇌ 1-phosphatidyl-1D-myo-inositol 4-phosphate (1-16:0, 2-18:1) [cytoplasm]. 1-phosphatidyl-1D-myo-inositol 4-phosphate (1-16:0, 2-18:1) transport, cell envelope-cytoplasm, no gene assigned.
- 1-phosphatidyl-1D-myo-inositol 4-phosphate (1-16:0, 2-18:1) [cell envelope] ⇌ 1-phosphatidyl-1D-myo-inositol 4-phosphate (1-16:0, 2-18:1) [endoplasmic reticulum membrane]. 1-phosphatidyl-1D-myo-inositol 4-phosphate (1-16:0, 2-18:1) transport, cell envelope-ER membrane, no gene assigned.
- ATP [cell envelope] + H+ [cell envelope] + 1-phosphatidyl-1D-myo-inositol (1-16:0, 2-18:1) [cell envelope] + 0.000690729 YLR305C [cytoplasm] → ADP [cell envelope] + 1-phosphatidyl-1D-myo-inositol 4-phosphate (1-16:0, 2-18:1) [cell envelope]. phosphatidylinositol 4-kinase (1-16:0, 2-18:1), cell envelope, encoded by STT4 [YLR305C].
- 1-phosphatidyl-1D-myo-inositol (1-16:0, 2-18:1) [cell envelope] + H2O [cell envelope] + 0.000606246 YOL011W [cytoplasm] → H+ [cell envelope] + oleate [cell envelope] + 1-acylglycerophosphoinositol (16:0) [cell envelope]. PI phospholipase B (1-16:0, 2-18:1), cell envelope, encoded by PLB3 [YOL011W].
- H2O [cell envelope] + 1-acylglycerophosphoinositol (16:0) [cell envelope] + 8.13074e-05 YOL011W [cytoplasm] → 2 H+ [cell envelope] + palmitate [cell envelope] + 1-(sn-glycero-3-phospho)-1D-myo-inositol [cell envelope]. LPI phospholipase B (16:0), cell envelope, encoded by PLB3 [YOL011W].
- 1-phosphatidyl-1D-myo-inositol (1-16:0, 2-18:1) [endoplasmic reticulum membrane] ⇌ 1-phosphatidyl-1D-myo-inositol (1-16:0, 2-18:1) [nucleus]. 1-phosphatidyl-1D-myo-inositol (1-16:0, 2-18:1) transport, ER membrane-nucleus, no gene assigned.
- ATP [nucleus] + H+ [nucleus] + 1-phosphatidyl-1D-myo-inositol (1-16:0, 2-18:1) [nucleus] + 8.58876e-05 YNL267W [cytoplasm] → ADP [nucleus] + 1-phosphatidyl-1D-myo-inositol 4-phosphate (1-16:0, 2-18:1) [nucleus]. phosphatidylinositol 4-kinase (1-16:0, 2-18:1), nucleus, encoded by PIK1 [YNL267W].
- ATP [nucleus] + H+ [nucleus] + 1-phosphatidyl-1D-myo-inositol 4-phosphate (1-16:0, 2-18:1) [nucleus] + 2.3183e-06 YDR208W [cytoplasm] → ADP [nucleus] + 1-phosphatidyl-1D-myo-inositol 4,5-bisphosphate (1-16:0, 2-18:1) [nucleus]. PI 4-P 5-kinase (1-16:0, 2-18:1), nucleus, encoded by MSS4 [YDR208W].
- CDP-diacylglycerol (1-18:0, 2-16:1) [endoplasmic reticulum membrane] + L-serine [endoplasmic reticulum membrane] + 6.36497e-05 YER026C [cytoplasm] → 2 H+ [endoplasmic reticulum membrane] + CMP [endoplasmic reticulum membrane] + phosphatidyl-L-serine (1-18:0, 2-16:1) [endoplasmic reticulum membrane]. PS synthase (1-18:0, 2-16:1), ER membrane, encoded by CHO1 [YER026C].
- phosphatidyl-L-serine (1-18:0, 2-16:1) [endoplasmic reticulum membrane] → 0.284483 C18:0 chain [cytoplasm] + 0.254413 C16:1 chain [cytoplasm] + 0.762018 phosphatidyl-L-serine backbone [endoplasmic reticulum membrane]. phosphatidyl-L-serine (1-18:0, 2-16:1) [endoplasmic reticulum membrane] SLIME rxn, no gene assigned.
- phosphatidyl-L-serine (1-18:0, 2-16:1) [endoplasmic reticulum membrane] ⇌ phosphatidyl-L-serine (1-18:0, 2-16:1) [mitochondrial membrane]. phosphatidyl-L-serine (1-18:0, 2-16:1) transport, ER membrane-mitochondrial membrane, no gene assigned.
- phosphatidyl-L-serine (1-18:0, 2-16:1) [mitochondrial membrane] + 1.45432e-05 YNL169C [cytoplasm] → CO2 [mitochondrial membrane] + phosphatidylethanolamine (1-18:0, 2-16:1) [mitochondrial membrane]. PS decarboxylase (1-18:0, 2-16:1), mitochondrial membrane, encoded by PSD1 [YNL169C].
- phosphatidylethanolamine (1-18:0, 2-16:1) [mitochondrial membrane] ⇌ phosphatidylethanolamine (1-18:0, 2-16:1) [endoplasmic reticulum membrane]. phosphatidylethanolamine (1-18:0, 2-16:1) transport, mitochondrial membrane-ER membrane, no gene assigned.
- S-adenosyl-L-methionine [endoplasmic reticulum membrane] + phosphatidylethanolamine (1-18:0, 2-16:1) [endoplasmic reticulum membrane] + 0.000360159 YJR073C [cytoplasm] → H+ [endoplasmic reticulum membrane] + S-adenosyl-L-homocysteine [endoplasmic reticulum membrane] + phosphatidyl-N-methylethanolamine (1-18:0, 2-16:1) [endoplasmic reticulum membrane]. PE methyltransferase (1-18:0, 2-16:1), ER membrane, encoded by OPI3 [YJR073C].
- diglyceride (1-16:0, 2-16:1) [endoplasmic reticulum membrane] + phosphatidylethanolamine (1-18:0, 2-16:1) [endoplasmic reticulum membrane] + 1.10851e-05 YNR008W [cytoplasm] → triglyceride (1-16:0, 2-16:1, 3-16:1) [endoplasmic reticulum membrane] + 1-acylglycerophosphoethanolamine (18:0) [endoplasmic reticulum membrane]. PE (1-18:0, 2-16:1) diacylglycerol (1-16:0, 2-16:1) acyltransferase, ER membrane, encoded by LRO1 [YNR008W].
- diglyceride (1-16:0, 2-18:1) [endoplasmic reticulum membrane] + phosphatidylethanolamine (1-18:0, 2-16:1) [endoplasmic reticulum membrane] + 4.47282e-05 YNR008W [cytoplasm] → triglyceride (1-16:0, 2-18:1, 3-16:1) [endoplasmic reticulum membrane] + 1-acylglycerophosphoethanolamine (18:0) [endoplasmic reticulum membrane]. PE (1-18:0, 2-16:1) diacylglycerol (1-16:0, 2-18:1) acyltransferase, ER membrane, encoded by LRO1 [YNR008W].
- phosphatidylethanolamine (1-18:0, 2-16:1) [endoplasmic reticulum membrane] → 0.284483 C18:0 chain [cytoplasm] + 0.254413 C16:1 chain [cytoplasm] + 0.718008 phosphatidylethanolamine backbone [endoplasmic reticulum membrane]. phosphatidylethanolamine (1-18:0, 2-16:1) [endoplasmic reticulum membrane] SLIME rxn, no gene assigned.
- phosphatidylethanolamine (1-18:0, 2-16:1) [endoplasmic reticulum membrane] ⇌ phosphatidylethanolamine (1-18:0, 2-16:1) [lipid particle]. phosphatidylethanolamine (1-18:0, 2-16:1) transport, ER membrane-lipid particle, no gene assigned.
- phosphatidylethanolamine (1-18:0, 2-16:1) [endoplasmic reticulum membrane] → phosphatidylethanolamine (1-18:0, 2-16:1) [Golgi membrane]. phosphatidylethanolamine (1-18:0, 2-16:1) transport, Golgi membrane-ER membrane, encoded by DRS2 [YAL026C].
- phosphatidylethanolamine (1-18:0, 2-16:1) [Golgi membrane] → phosphatidylethanolamine (1-18:0, 2-16:1) [endoplasmic reticulum membrane]. phosphatidylethanolamine (1-18:0, 2-16:1) transport, Golgi membrane-ER membrane, encoded by DRS2 [YAL026C].
- phosphatidylethanolamine (1-18:0, 2-16:1) [vacuolar membrane] ⇌ phosphatidylethanolamine (1-18:0, 2-16:1) [endoplasmic reticulum membrane]. phosphatidylethanolamine (1-18:0, 2-16:1) transport, vacuolar membrane-ER membrane, no gene assigned.
- phosphatidylethanolamine (1-18:0, 2-16:1) [endoplasmic reticulum membrane] → phosphatidylethanolamine (1-18:0, 2-16:1) [cell envelope]. phosphatidylethanolamine (1-18:0, 2-16:1) transport, ER membrane-cell envelope, encoded by DRS2 [YAL026C].
- phosphatidylethanolamine (1-18:0, 2-16:1) [cell envelope] → phosphatidylethanolamine (1-18:0, 2-16:1) [endoplasmic reticulum membrane]. phosphatidylethanolamine (1-18:0, 2-16:1) transport, ER membrane-cell envelope, encoded by DRS2 [YAL026C].
- phosphatidyl-L-serine (1-18:0, 2-16:1) [endoplasmic reticulum membrane] + 0.000359491 YIL048W [cytoplasm] → phosphatidyl-L-serine (1-18:0, 2-16:1) [Golgi membrane]. phosphatidyl-L-serine (1-18:0, 2-16:1) transport, ER membrane-Golgi membrane, encoded by NEO1 [YIL048W].
- phosphatidyl-L-serine (1-18:0, 2-16:1) [Golgi membrane] + 3.49e-05 YGR170W [cytoplasm] → CO2 [Golgi membrane] + phosphatidylethanolamine (1-18:0, 2-16:1) [Golgi membrane]. PS decarboxylase (1-18:0, 2-16:1), Golgi membrane, encoded by PSD2 [YGR170W].
- phosphatidyl-L-serine (1-18:0, 2-16:1) [Golgi membrane] + 0.000110447 YIL048W [cytoplasm] → phosphatidyl-L-serine (1-18:0, 2-16:1) [endoplasmic reticulum membrane]. phosphatidyl-L-serine (1-18:0, 2-16:1) transport, ER membrane-Golgi membrane, encoded by NEO1 [YIL048W].
- phosphatidyl-L-serine (1-18:0, 2-16:1) [endoplasmic reticulum membrane] + 5.57144e-05 YMR162C [cytoplasm] → phosphatidyl-L-serine (1-18:0, 2-16:1) [Golgi membrane]. phosphatidyl-L-serine (1-18:0, 2-16:1) transport, ER membrane-Golgi membrane, encoded by DNF3 [YMR162C].
- phosphatidyl-L-serine (1-18:0, 2-16:1) [Golgi membrane] + 0.000118413 YMR162C [cytoplasm] → phosphatidyl-L-serine (1-18:0, 2-16:1) [endoplasmic reticulum membrane]. phosphatidyl-L-serine (1-18:0, 2-16:1) transport, ER membrane-Golgi membrane, encoded by DNF3 [YMR162C].
- phosphatidyl-L-serine (1-18:0, 2-16:1) [endoplasmic reticulum membrane] ⇌ phosphatidyl-L-serine (1-18:0, 2-16:1) [vacuolar membrane]. phosphatidyl-L-serine (1-18:0, 2-16:1) transport, ER membrane-vacuolar membrane, no gene assigned.
- phosphatidyl-L-serine (1-18:0, 2-16:1) [vacuolar membrane] + 7.7537e-05 YGR170W [cytoplasm] → CO2 [vacuolar membrane] + phosphatidylethanolamine (1-18:0, 2-16:1) [vacuolar membrane]. PS decarboxylase (1-18:0, 2-16:1), vacuolar membrane, encoded by PSD2 [YGR170W].
- phosphatidyl-L-serine (1-18:0, 2-16:1) [endoplasmic reticulum membrane] + 0.000536535 YIL048W [cytoplasm] → phosphatidyl-L-serine (1-18:0, 2-16:1) [cell envelope]. phosphatidyl-L-serine (1-18:0, 2-16:1) transport, ER membrane-cell envelope, encoded by NEO1 [YIL048W].
- H2O [cell envelope] + phosphatidyl-L-serine (1-18:0, 2-16:1) [cell envelope] + 3.18367e-06 YMR006C [cytoplasm] → H+ [cell envelope] + palmitoleate [cell envelope] + 1-acylglycerophosphoserine (18:0) [cell envelope]. PS phospholipase B (1-18:0, 2-16:1), cell envelope, encoded by PLB2 [YMR006C].
- H2O [cell envelope] + phosphatidyl-L-serine (1-18:0, 2-16:1) [cell envelope] + 0.000191726 YOL011W [cytoplasm] → H+ [cell envelope] + palmitoleate [cell envelope] + 1-acylglycerophosphoserine (18:0) [cell envelope]. PS phospholipase B (1-18:0, 2-16:1), cell envelope, encoded by PLB3 [YOL011W].
- phosphatidyl-L-serine (1-18:0, 2-16:1) [cell envelope] + 0.000672936 YIL048W [cytoplasm] → phosphatidyl-L-serine (1-18:0, 2-16:1) [endoplasmic reticulum membrane]. phosphatidyl-L-serine (1-18:0, 2-16:1) transport, ER membrane-cell envelope, encoded by NEO1 [YIL048W].
- CDP-diacylglycerol (1-18:0, 2-16:1) [endoplasmic reticulum membrane] + myo-inositol [endoplasmic reticulum membrane] + 2.7832e-06 YPR113W [cytoplasm] → 2 H+ [endoplasmic reticulum membrane] + CMP [endoplasmic reticulum membrane] + 1-phosphatidyl-1D-myo-inositol (1-18:0, 2-16:1) [endoplasmic reticulum membrane]. PI synthase (1-18:0, 2-16:1), ER membrane, encoded by PIS1 [YPR113W].
- CDP-diacylglycerol (1-18:1, 2-16:1) [endoplasmic reticulum membrane] + L-serine [endoplasmic reticulum membrane] + 2.60867e-05 YER026C [cytoplasm] → 2 H+ [endoplasmic reticulum membrane] + CMP [endoplasmic reticulum membrane] + phosphatidyl-L-serine (1-18:1, 2-16:1) [endoplasmic reticulum membrane]. PS synthase (1-18:1, 2-16:1), ER membrane, encoded by CHO1 [YER026C].
- phosphatidyl-L-serine (1-18:1, 2-16:1) [endoplasmic reticulum membrane] → 0.254413 C16:1 chain [cytoplasm] + 0.282467 C18:1 chain [cytoplasm] + 0.760002 phosphatidyl-L-serine backbone [endoplasmic reticulum membrane]. phosphatidyl-L-serine (1-18:1, 2-16:1) [endoplasmic reticulum membrane] SLIME rxn, no gene assigned.
- phosphatidyl-L-serine (1-18:1, 2-16:1) [endoplasmic reticulum membrane] ⇌ phosphatidyl-L-serine (1-18:1, 2-16:1) [mitochondrial membrane]. phosphatidyl-L-serine (1-18:1, 2-16:1) transport, ER membrane-mitochondrial membrane, no gene assigned.
- phosphatidyl-L-serine (1-18:1, 2-16:1) [mitochondrial membrane] + 0.000140115 YNL169C [cytoplasm] → CO2 [mitochondrial membrane] + phosphatidylethanolamine (1-18:1, 2-16:1) [mitochondrial membrane]. PS decarboxylase (1-18:1, 2-16:1), mitochondrial membrane, encoded by PSD1 [YNL169C].
- phosphatidylethanolamine (1-18:1, 2-16:1) [mitochondrial membrane] ⇌ phosphatidylethanolamine (1-18:1, 2-16:1) [endoplasmic reticulum membrane]. phosphatidylethanolamine (1-18:1, 2-16:1) transport, mitochondrial membrane-ER membrane, no gene assigned.
- S-adenosyl-L-methionine [endoplasmic reticulum membrane] + phosphatidylethanolamine (1-18:1, 2-16:1) [endoplasmic reticulum membrane] + 9.83109e-05 YJR073C [cytoplasm] → H+ [endoplasmic reticulum membrane] + S-adenosyl-L-homocysteine [endoplasmic reticulum membrane] + phosphatidyl-N-methylethanolamine (1-18:1, 2-16:1) [endoplasmic reticulum membrane]. PE methyltransferase (1-18:1, 2-16:1), ER membrane, encoded by OPI3 [YJR073C].
- diglyceride (1-16:0, 2-16:1) [endoplasmic reticulum membrane] + phosphatidylethanolamine (1-18:1, 2-16:1) [endoplasmic reticulum membrane] + 7.92157e-06 YNR008W [cytoplasm] → triglyceride (1-16:0, 2-16:1, 3-16:1) [endoplasmic reticulum membrane] + 1-acylglycerophosphoethanolamine (18:1) [endoplasmic reticulum membrane]. PE (1-18:1, 2-16:1) diacylglycerol (1-16:0, 2-16:1) acyltransferase, ER membrane, encoded by LRO1 [YNR008W].
- diglyceride (1-16:0, 2-18:1) [endoplasmic reticulum membrane] + phosphatidylethanolamine (1-18:1, 2-16:1) [endoplasmic reticulum membrane] + 5.38319e-05 YNR008W [cytoplasm] → triglyceride (1-16:0, 2-18:1, 3-16:1) [endoplasmic reticulum membrane] + 1-acylglycerophosphoethanolamine (18:1) [endoplasmic reticulum membrane]. PE (1-18:1, 2-16:1) diacylglycerol (1-16:0, 2-18:1) acyltransferase, ER membrane, encoded by LRO1 [YNR008W].
- phosphatidylethanolamine (1-18:1, 2-16:1) [endoplasmic reticulum membrane] → 0.254413 C16:1 chain [cytoplasm] + 0.282467 C18:1 chain [cytoplasm] + 0.715992 phosphatidylethanolamine backbone [endoplasmic reticulum membrane]. phosphatidylethanolamine (1-18:1, 2-16:1) [endoplasmic reticulum membrane] SLIME rxn, no gene assigned.
- phosphatidylethanolamine (1-18:1, 2-16:1) [endoplasmic reticulum membrane] ⇌ phosphatidylethanolamine (1-18:1, 2-16:1) [lipid particle]. phosphatidylethanolamine (1-18:1, 2-16:1) transport, ER membrane-lipid particle, no gene assigned.
- H2O [lipid particle] + phosphatidylethanolamine (1-18:1, 2-16:1) [lipid particle] + 0.000461465 YKR089C [cytoplasm] → palmitoleate [lipid particle] + H+ [lipid particle] + 1-acylglycerophosphoethanolamine (18:1) [lipid particle]. PE phospholipase A2 (1-18:1, 2-16:1), lipid particle, encoded by TGL4 [YKR089C].
- phosphatidylethanolamine (1-18:1, 2-16:1) [endoplasmic reticulum membrane] + 1.87177e-06 YAL026C [cytoplasm] → phosphatidylethanolamine (1-18:1, 2-16:1) [Golgi membrane]. phosphatidylethanolamine (1-18:1, 2-16:1) transport, Golgi membrane-ER membrane, encoded by DRS2 [YAL026C].
- phosphatidylethanolamine (1-18:1, 2-16:1) [Golgi membrane] + 5.7527e-05 YAL026C [cytoplasm] → phosphatidylethanolamine (1-18:1, 2-16:1) [endoplasmic reticulum membrane]. phosphatidylethanolamine (1-18:1, 2-16:1) transport, Golgi membrane-ER membrane, encoded by DRS2 [YAL026C].
- phosphatidylethanolamine (1-18:1, 2-16:1) [vacuolar membrane] ⇌ phosphatidylethanolamine (1-18:1, 2-16:1) [endoplasmic reticulum membrane]. phosphatidylethanolamine (1-18:1, 2-16:1) transport, vacuolar membrane-ER membrane, no gene assigned.
- phosphatidylethanolamine (1-18:1, 2-16:1) [endoplasmic reticulum membrane] + 4.83004e-05 YAL026C [cytoplasm] → phosphatidylethanolamine (1-18:1, 2-16:1) [cell envelope]. phosphatidylethanolamine (1-18:1, 2-16:1) transport, ER membrane-cell envelope, encoded by DRS2 [YAL026C].
- H2O [cell envelope] + phosphatidylethanolamine (1-18:1, 2-16:1) [cell envelope] + 7.76845e-06 YMR006C [cytoplasm] → H+ [cell envelope] + palmitoleate [cell envelope] + 1-acylglycerophosphoethanolamine (18:1) [cell envelope]. PE phospholipase B (1-18:1, 2-16:1), cell envelope, encoded by PLB2 [YMR006C].
- H2O [cell envelope] + phosphatidylethanolamine (1-18:1, 2-16:1) [cell envelope] + 2.00579e-06 YMR008C [cytoplasm] → H+ [cell envelope] + palmitoleate [cell envelope] + 1-acylglycerophosphoethanolamine (18:1) [cell envelope]. PE phospholipase B (1-18:1, 2-16:1), cell envelope, encoded by PLB1 [YMR008C].
- phosphatidylethanolamine (1-18:1, 2-16:1) [cell envelope] + 1.20049e-05 YAL026C [cytoplasm] → phosphatidylethanolamine (1-18:1, 2-16:1) [endoplasmic reticulum membrane]. phosphatidylethanolamine (1-18:1, 2-16:1) transport, ER membrane-cell envelope, encoded by DRS2 [YAL026C].
- phosphatidyl-L-serine (1-18:1, 2-16:1) [endoplasmic reticulum membrane] + 0.000119051 YIL048W [cytoplasm] → phosphatidyl-L-serine (1-18:1, 2-16:1) [Golgi membrane]. phosphatidyl-L-serine (1-18:1, 2-16:1) transport, ER membrane-Golgi membrane, encoded by NEO1 [YIL048W].
- phosphatidyl-L-serine (1-18:1, 2-16:1) [Golgi membrane] + 0.00010184 YGR170W [cytoplasm] → CO2 [Golgi membrane] + phosphatidylethanolamine (1-18:1, 2-16:1) [Golgi membrane]. PS decarboxylase (1-18:1, 2-16:1), Golgi membrane, encoded by PSD2 [YGR170W].
- phosphatidyl-L-serine (1-18:1, 2-16:1) [Golgi membrane] + 4.67406e-05 YIL048W [cytoplasm] → phosphatidyl-L-serine (1-18:1, 2-16:1) [endoplasmic reticulum membrane]. phosphatidyl-L-serine (1-18:1, 2-16:1) transport, ER membrane-Golgi membrane, encoded by NEO1 [YIL048W].
- phosphatidyl-L-serine (1-18:1, 2-16:1) [endoplasmic reticulum membrane] + 3.16962e-05 YMR162C [cytoplasm] → phosphatidyl-L-serine (1-18:1, 2-16:1) [Golgi membrane]. phosphatidyl-L-serine (1-18:1, 2-16:1) transport, ER membrane-Golgi membrane, encoded by DNF3 [YMR162C].
- phosphatidyl-L-serine (1-18:1, 2-16:1) [Golgi membrane] + 1.61891e-05 YMR162C [cytoplasm] → phosphatidyl-L-serine (1-18:1, 2-16:1) [endoplasmic reticulum membrane]. phosphatidyl-L-serine (1-18:1, 2-16:1) transport, ER membrane-Golgi membrane, encoded by DNF3 [YMR162C].
- phosphatidyl-L-serine (1-18:1, 2-16:1) [endoplasmic reticulum membrane] ⇌ phosphatidyl-L-serine (1-18:1, 2-16:1) [vacuolar membrane]. phosphatidyl-L-serine (1-18:1, 2-16:1) transport, ER membrane-vacuolar membrane, no gene assigned.
- phosphatidyl-L-serine (1-18:1, 2-16:1) [vacuolar membrane] + 0.000139051 YGR170W [cytoplasm] → CO2 [vacuolar membrane] + phosphatidylethanolamine (1-18:1, 2-16:1) [vacuolar membrane]. PS decarboxylase (1-18:1, 2-16:1), vacuolar membrane, encoded by PSD2 [YGR170W].
- phosphatidyl-L-serine (1-18:1, 2-16:1) [endoplasmic reticulum membrane] + 0.000195269 YIL048W [cytoplasm] → phosphatidyl-L-serine (1-18:1, 2-16:1) [cell envelope]. phosphatidyl-L-serine (1-18:1, 2-16:1) transport, ER membrane-cell envelope, encoded by NEO1 [YIL048W].
- H2O [cell envelope] + phosphatidyl-L-serine (1-18:1, 2-16:1) [cell envelope] + 1.28563e-06 YMR006C [cytoplasm] → H+ [cell envelope] + palmitoleate [cell envelope] + 1-acylglycerophosphoserine (18:1) [cell envelope]. PS phospholipase B (1-18:1, 2-16:1), cell envelope, encoded by PLB2 [YMR006C].
- H2O [cell envelope] + phosphatidyl-L-serine (1-18:1, 2-16:1) [cell envelope] + 0.000134693 YOL011W [cytoplasm] → H+ [cell envelope] + palmitoleate [cell envelope] + 1-acylglycerophosphoserine (18:1) [cell envelope]. PS phospholipase B (1-18:1, 2-16:1), cell envelope, encoded by PLB3 [YOL011W].
- phosphatidyl-L-serine (1-18:1, 2-16:1) [cell envelope] + 0.000366593 YIL048W [cytoplasm] → phosphatidyl-L-serine (1-18:1, 2-16:1) [endoplasmic reticulum membrane]. phosphatidyl-L-serine (1-18:1, 2-16:1) transport, ER membrane-cell envelope, encoded by NEO1 [YIL048W].
- CDP-diacylglycerol (1-18:1, 2-16:1) [endoplasmic reticulum membrane] + myo-inositol [endoplasmic reticulum membrane] + 1.25284e-06 YPR113W [cytoplasm] → 2 H+ [endoplasmic reticulum membrane] + CMP [endoplasmic reticulum membrane] + 1-phosphatidyl-1D-myo-inositol (1-18:1, 2-16:1) [endoplasmic reticulum membrane]. PI synthase (1-18:1, 2-16:1), ER membrane, encoded by PIS1 [YPR113W].
- 1-phosphatidyl-1D-myo-inositol (1-18:1, 2-16:1) [cytoplasm] ⇌ 1-phosphatidyl-1D-myo-inositol (1-18:1, 2-16:1) [endoplasmic reticulum membrane]. 1-phosphatidyl-1D-myo-inositol (1-18:1, 2-16:1) transport, cytoplasm-ER membrane, no gene assigned.
- 1-phosphatidyl-1D-myo-inositol (1-18:1, 2-16:1) [endoplasmic reticulum membrane] ⇌ 1-phosphatidyl-1D-myo-inositol (1-18:1, 2-16:1) [Golgi membrane]. 1-phosphatidyl-1D-myo-inositol (1-18:1, 2-16:1) transport, ER membrane-Golgi membrane, no gene assigned.
- H+ [Golgi membrane] + ATP [Golgi membrane] + 1-phosphatidyl-1D-myo-inositol (1-18:1, 2-16:1) [Golgi membrane] + 9.73971e-05 YDR373W [cytoplasm] + 9.73971e-05 YNL267W [cytoplasm] → ADP [Golgi membrane] + 1-phosphatidyl-1D-myo-inositol 4-phosphate (1-18:1, 2-16:1) [Golgi membrane]. phosphatidylinositol 4-kinase (1-18:1, 2-16:1), Golgi membrane, encoded by FRQ1 [YDR373W] and PIK1 [YNL267W].
- 1-phosphatidyl-1D-myo-inositol (1-18:1, 2-16:1) [Golgi membrane] + ceramide-1 (C24) [Golgi] + 4.66837e-05 YDR367W [cytoplasm] + 4.66837e-05 YKL004W [cytoplasm] → inositol-P-ceramide A (C24) [Golgi] + diglyceride (1-18:1, 2-16:1) [Golgi membrane]. IPC synthase (PI (1-18:1, 2-16:1) ceramide-1 (C24)), encoded by KEI1 [YDR367W] and AUR1 [YKL004W].
- 1-phosphatidyl-1D-myo-inositol (1-18:1, 2-16:1) [Golgi membrane] + ceramide-1 (C26) [Golgi] + 6.1433e-05 YDR367W [cytoplasm] + 6.1433e-05 YKL004W [cytoplasm] → inositol-P-ceramide A (C26) [Golgi] + diglyceride (1-18:1, 2-16:1) [Golgi membrane]. IPC synthase (PI (1-18:1, 2-16:1) ceramide-1 (C26)), encoded by KEI1 [YDR367W] and AUR1 [YKL004W].
- 1-phosphatidyl-1D-myo-inositol (1-18:1, 2-16:1) [Golgi membrane] + ceramide-2 (C24) [Golgi] + 0.000392065 YDR367W [cytoplasm] + 0.000392065 YKL004W [cytoplasm] → inositol-P-ceramide B (C24) [Golgi] + diglyceride (1-18:1, 2-16:1) [Golgi membrane]. IPC synthase (PI (1-18:1, 2-16:1) ceramide-2 (C24)), encoded by KEI1 [YDR367W] and AUR1 [YKL004W].
- 1-phosphatidyl-1D-myo-inositol (1-18:1, 2-16:1) [Golgi membrane] + ceramide-2 (C26) [Golgi] + 1.58614e-05 YDR367W [cytoplasm] + 1.58614e-05 YKL004W [cytoplasm] → inositol-P-ceramide B (C26) [Golgi] + diglyceride (1-18:1, 2-16:1) [Golgi membrane]. IPC synthase (PI (1-18:1, 2-16:1) ceramide-2 (C26)), encoded by KEI1 [YDR367W] and AUR1 [YKL004W].
- 1-phosphatidyl-1D-myo-inositol (1-18:1, 2-16:1) [Golgi membrane] + ceramide-4 (C24) [Golgi] + 0.000290459 YDR367W [cytoplasm] + 0.000290459 YKL004W [cytoplasm] → inositol-P-ceramide D (C24) [Golgi] + diglyceride (1-18:1, 2-16:1) [Golgi membrane]. IPC synthase (PI (1-18:1, 2-16:1) ceramide-4 (C24)), encoded by KEI1 [YDR367W] and AUR1 [YKL004W].
- 1-phosphatidyl-1D-myo-inositol (1-18:1, 2-16:1) [Golgi membrane] + ceramide-4 (C26) [Golgi] + 0.000202012 YDR367W [cytoplasm] + 0.000202012 YKL004W [cytoplasm] → inositol-P-ceramide D (C26) [Golgi] + diglyceride (1-18:1, 2-16:1) [Golgi membrane]. IPC synthase (PI (1-18:1, 2-16:1) ceramide-4 (C26)), encoded by KEI1 [YDR367W] and AUR1 [YKL004W].
- 1-phosphatidyl-1D-myo-inositol (1-18:1, 2-16:1) [endoplasmic reticulum membrane] ⇌ 1-phosphatidyl-1D-myo-inositol (1-18:1, 2-16:1) [vacuolar membrane]. 1-phosphatidyl-1D-myo-inositol (1-18:1, 2-16:1) transport, ER membrane-vacuolar membrane, no gene assigned.
- H+ [vacuolar membrane] + ATP [vacuolar membrane] + 1-phosphatidyl-1D-myo-inositol (1-18:1, 2-16:1) [vacuolar membrane] + 3.05905e-06 YJL100W [cytoplasm] → ADP [vacuolar membrane] + 1-phosphatidyl-1D-myo-inositol 4-phosphate (1-18:1, 2-16:1) [vacuolar membrane]. phosphatidylinositol 4-kinase (1-18:1, 2-16:1), vacuolar membrane, encoded by LSB6 [YJL100W].
- H+ [vacuolar membrane] + ATP [vacuolar membrane] + 1-phosphatidyl-1D-myo-inositol (1-18:1, 2-16:1) [vacuolar membrane] + 0.000386717 YBR097W [cytoplasm] + 0.000386717 YLR240W [cytoplasm] → ADP [vacuolar membrane] + 1-phosphatidyl-1D-myo-inositol 3-phosphate (1-18:1, 2-16:1) [vacuolar membrane]. phosphatidylinositol 3-kinase (1-18:1, 2-16:1), vacuolar membrane, encoded by VPS15 [YBR097W] and VPS34 [YLR240W].
- H+ [vacuolar membrane] + ATP [vacuolar membrane] + 1-phosphatidyl-1D-myo-inositol 3-phosphate (1-18:1, 2-16:1) [vacuolar membrane] + 0.000116403 YFR019W [cytoplasm] → ADP [vacuolar membrane] + 1-phosphatidyl-1D-myo-inositol 3,5-bisphosphate (1-18:1, 2-16:1) [vacuolar membrane]. PI 3-P 5-kinase (1-18:1, 2-16:1), vacuolar membrane, encoded by FAB1 [YFR019W].
- 1-phosphatidyl-1D-myo-inositol 3,5-bisphosphate (1-18:1, 2-16:1) [vacuolar membrane] ⇌ 1-phosphatidyl-1D-myo-inositol 3,5-bisphosphate (1-18:1, 2-16:1) [cytoplasm]. 1-phosphatidyl-1D-myo-inositol 3,5-bisphosphate (1-18:1, 2-16:1) transport, vacuolar membrane-cytoplasm, no gene assigned.
- 1-phosphatidyl-1D-myo-inositol 3,5-bisphosphate (1-18:1, 2-16:1) [vacuolar membrane] ⇌ 1-phosphatidyl-1D-myo-inositol 3,5-bisphosphate (1-18:1, 2-16:1) [cell envelope]. 1-phosphatidyl-1D-myo-inositol 3,5-bisphosphate (1-18:1, 2-16:1) transport, vacuolar membrane-cell envelope, no gene assigned.
- 1-phosphatidyl-1D-myo-inositol 3-phosphate (1-18:1, 2-16:1) [vacuolar membrane] ⇌ 1-phosphatidyl-1D-myo-inositol 3-phosphate (1-18:1, 2-16:1) [endoplasmic reticulum membrane]. 1-phosphatidyl-1D-myo-inositol 3-phosphate (1-18:1, 2-16:1) transport, vacuolar membrane-ER membrane, no gene assigned.
- 1-phosphatidyl-1D-myo-inositol 3-phosphate (1-18:1, 2-16:1) [vacuolar membrane] ⇌ 1-phosphatidyl-1D-myo-inositol 3-phosphate (1-18:1, 2-16:1) [Golgi membrane]. 1-phosphatidyl-1D-myo-inositol 3-phosphate (1-18:1, 2-16:1) transport, vacuolar membrane-Golgi membrane, no gene assigned.
- 1-phosphatidyl-1D-myo-inositol (1-18:1, 2-16:1) [endoplasmic reticulum membrane] ⇌ 1-phosphatidyl-1D-myo-inositol (1-18:1, 2-16:1) [cell envelope]. 1-phosphatidyl-1D-myo-inositol (1-18:1, 2-16:1) transport, ER membrane-cell envelope, no gene assigned.
- ATP [cell envelope] + H+ [cell envelope] + 1-phosphatidyl-1D-myo-inositol (1-18:1, 2-16:1) [cell envelope] + 0.000102639 YJL100W [cytoplasm] → ADP [cell envelope] + 1-phosphatidyl-1D-myo-inositol 4-phosphate (1-18:1, 2-16:1) [cell envelope]. phosphatidylinositol 4-kinase (1-18:1, 2-16:1), cell envelope, encoded by LSB6 [YJL100W].
- ATP [cell envelope] + H+ [cell envelope] + 1-phosphatidyl-1D-myo-inositol 4-phosphate (1-18:1, 2-16:1) [cell envelope] + 3.5566e-06 YDR208W [cytoplasm] → ADP [cell envelope] + 1-phosphatidyl-1D-myo-inositol 4,5-bisphosphate (1-18:1, 2-16:1) [cell envelope]. PI 4-P 5-kinase (1-18:1, 2-16:1), cell envelope, encoded by MSS4 [YDR208W].
- 1-phosphatidyl-1D-myo-inositol 4,5-bisphosphate (1-18:1, 2-16:1) [cell envelope] ⇌ 1-phosphatidyl-1D-myo-inositol 4,5-bisphosphate (1-18:1, 2-16:1) [cytoplasm]. 1-phosphatidyl-1D-myo-inositol 4,5-bisphosphate (1-18:1, 2-16:1) transport, cell envelope-cytoplasm, no gene assigned.
- 1-phosphatidyl-1D-myo-inositol 4,5-bisphosphate (1-18:1, 2-16:1) [nucleus] ⇌ 1-phosphatidyl-1D-myo-inositol 4,5-bisphosphate (1-18:1, 2-16:1) [cytoplasm]. 1-phosphatidyl-1D-myo-inositol 4,5-bisphosphate (1-18:1, 2-16:1) transport, nucleus-cytoplasm, no gene assigned.
- 1-phosphatidyl-1D-myo-inositol 4,5-bisphosphate (1-18:1, 2-16:1) [cell envelope] ⇌ 1-phosphatidyl-1D-myo-inositol 4,5-bisphosphate (1-18:1, 2-16:1) [endoplasmic reticulum membrane]. 1-phosphatidyl-1D-myo-inositol 4,5-bisphosphate (1-18:1, 2-16:1) transport, cell envelope-ER membrane, no gene assigned.
- 1-phosphatidyl-1D-myo-inositol 4-phosphate (1-18:1, 2-16:1) [cell envelope] ⇌ 1-phosphatidyl-1D-myo-inositol 4-phosphate (1-18:1, 2-16:1) [cytoplasm]. 1-phosphatidyl-1D-myo-inositol 4-phosphate (1-18:1, 2-16:1) transport, cell envelope-cytoplasm, no gene assigned.
- 1-phosphatidyl-1D-myo-inositol 4-phosphate (1-18:1, 2-16:1) [cell envelope] ⇌ 1-phosphatidyl-1D-myo-inositol 4-phosphate (1-18:1, 2-16:1) [endoplasmic reticulum membrane]. 1-phosphatidyl-1D-myo-inositol 4-phosphate (1-18:1, 2-16:1) transport, cell envelope-ER membrane, no gene assigned.
- ATP [cell envelope] + H+ [cell envelope] + 1-phosphatidyl-1D-myo-inositol (1-18:1, 2-16:1) [cell envelope] + 0.000147079 YLR305C [cytoplasm] → ADP [cell envelope] + 1-phosphatidyl-1D-myo-inositol 4-phosphate (1-18:1, 2-16:1) [cell envelope]. phosphatidylinositol 4-kinase (1-18:1, 2-16:1), cell envelope, encoded by STT4 [YLR305C].
- 1-phosphatidyl-1D-myo-inositol (1-18:1, 2-16:1) [cell envelope] + H2O [cell envelope] + 0.000443463 YOL011W [cytoplasm] → H+ [cell envelope] + palmitoleate [cell envelope] + 1-acylglycerophosphoinositol (18:1) [cell envelope]. PI phospholipase B (1-18:1, 2-16:1), cell envelope, encoded by PLB3 [YOL011W].
- H2O [cell envelope] + 1-acylglycerophosphoinositol (18:1) [cell envelope] + 0.000225717 YOL011W [cytoplasm] → 2 H+ [cell envelope] + oleate [cell envelope] + 1-(sn-glycero-3-phospho)-1D-myo-inositol [cell envelope]. LPI phospholipase B (18:1), cell envelope, encoded by PLB3 [YOL011W].
- 1-phosphatidyl-1D-myo-inositol (1-18:1, 2-16:1) [endoplasmic reticulum membrane] ⇌ 1-phosphatidyl-1D-myo-inositol (1-18:1, 2-16:1) [nucleus]. 1-phosphatidyl-1D-myo-inositol (1-18:1, 2-16:1) transport, ER membrane-nucleus, no gene assigned.
- ATP [nucleus] + H+ [nucleus] + 1-phosphatidyl-1D-myo-inositol (1-18:1, 2-16:1) [nucleus] + 6.43899e-05 YNL267W [cytoplasm] → ADP [nucleus] + 1-phosphatidyl-1D-myo-inositol 4-phosphate (1-18:1, 2-16:1) [nucleus]. phosphatidylinositol 4-kinase (1-18:1, 2-16:1), nucleus, encoded by PIK1 [YNL267W].
- ATP [nucleus] + H+ [nucleus] + 1-phosphatidyl-1D-myo-inositol 4-phosphate (1-18:1, 2-16:1) [nucleus] + 1.25487e-05 YDR208W [cytoplasm] → ADP [nucleus] + 1-phosphatidyl-1D-myo-inositol 4,5-bisphosphate (1-18:1, 2-16:1) [nucleus]. PI 4-P 5-kinase (1-18:1, 2-16:1), nucleus, encoded by MSS4 [YDR208W].
- zymosteryl oleate [endoplasmic reticulum membrane] ⇌ zymosteryl oleate [lipid particle]. zymosteryl oleate transport, ER membrane-lipid particle, no gene assigned.
- H2O [lipid particle] + zymosteryl oleate [lipid particle] + 1.81562e-05 YLL012W [cytoplasm] → oleate [lipid particle] + H+ [lipid particle] + zymosterol [lipid particle]. zymosteryl ester hydrolase (18:1), lipid particle, encoded by YEH1 [YLL012W].
- zymosteryl oleate [endoplasmic reticulum membrane] ⇌ zymosteryl oleate [cell envelope]. zymosteryl oleate transport, ER membrane-cell envelope, no gene assigned.
- H2O [cell envelope] + zymosteryl oleate [cell envelope] + 1.54266e-05 YLR020C [cytoplasm] → H+ [cell envelope] + oleate [cell envelope] + zymosterol [cell envelope]. zymosteryl ester hydrolase (18:1), cell envelope, encoded by YEH2 [YLR020C].
- fecosteryl oleate [endoplasmic reticulum membrane] ⇌ fecosteryl oleate [lipid particle]. fecosteryl oleate transport, ER membrane-lipid particle, no gene assigned.
- H2O [lipid particle] + fecosteryl oleate [lipid particle] + 0.000134164 YLL012W [cytoplasm] → oleate [lipid particle] + H+ [lipid particle] + fecosterol [lipid particle]. fecosteryl ester hydrolase (18:1), lipid particle, encoded by YEH1 [YLL012W].
- episteryl oleate [endoplasmic reticulum membrane] ⇌ episteryl oleate [lipid particle]. episteryl oleate transport, ER membrane-lipid particle, no gene assigned.
- H2O [lipid particle] + episteryl oleate [lipid particle] + 6.68377e-05 YLL012W [cytoplasm] → oleate [lipid particle] + H+ [lipid particle] + episterol [lipid particle]. episteryl ester hydrolase (18:1), lipid particle, encoded by YEH1 [YLL012W].
- diglyceride (1-18:1, 2-16:1) [endoplasmic reticulum membrane] + phosphatidylcholine (1-16:1, 2-18:1) [endoplasmic reticulum membrane] + 7.4378e-05 YNR008W [cytoplasm] → triglyceride (1-18:1, 2-16:1, 3-18:1) [endoplasmic reticulum membrane] + 1-acylglycerophosphocholine (16:1) [endoplasmic reticulum membrane]. PC (1-16:1, 2-18:1) diacylglycerol (1-18:1, 2-16:1) acyltransferase, ER membrane, encoded by LRO1 [YNR008W].
- diglyceride (1-16:0, 2-18:1) [endoplasmic reticulum membrane] + phosphatidylcholine (1-16:1, 2-18:1) [endoplasmic reticulum membrane] + 0.000264504 YNR008W [cytoplasm] → triglyceride (1-16:0, 2-18:1, 3-18:1) [endoplasmic reticulum membrane] + 1-acylglycerophosphocholine (16:1) [endoplasmic reticulum membrane]. PC (1-16:1, 2-18:1) diacylglycerol (1-16:0, 2-18:1) acyltransferase, ER membrane, encoded by LRO1 [YNR008W].
- diglyceride (1-16:1, 2-18:1) [endoplasmic reticulum membrane] + phosphatidylcholine (1-16:1, 2-18:1) [endoplasmic reticulum membrane] + 6.09026e-06 YNR008W [cytoplasm] → triglyceride (1-16:1, 2-18:1, 3-18:1) [endoplasmic reticulum membrane] + 1-acylglycerophosphocholine (16:1) [endoplasmic reticulum membrane]. PC (1-16:1, 2-18:1) diacylglycerol (1-16:1, 2-18:1) acyltransferase, ER membrane, encoded by LRO1 [YNR008W].
- H2O [endoplasmic reticulum membrane] + phosphatidylcholine (1-16:1, 2-18:1) [endoplasmic reticulum membrane] + 7.95551e-05 YML059C [cytoplasm] → H+ [endoplasmic reticulum membrane] + oleate [endoplasmic reticulum membrane] + 1-acylglycerophosphocholine (16:1) [endoplasmic reticulum membrane]. PC phospholipase B (1-16:1, 2-18:1), ER membrane, encoded by NTE1 [YML059C].
- phosphatidylcholine (1-16:1, 2-18:1) [endoplasmic reticulum membrane] → 0.254413 C16:1 chain [cytoplasm] + 0.282467 C18:1 chain [cytoplasm] + 0.758073 phosphatidylcholine backbone [endoplasmic reticulum membrane]. phosphatidylcholine (1-16:1, 2-18:1) [endoplasmic reticulum membrane] SLIME rxn, no gene assigned.
- phosphatidylcholine (1-16:1, 2-18:1) [endoplasmic reticulum membrane] ⇌ phosphatidylcholine (1-16:1, 2-18:1) [lipid particle]. phosphatidylcholine (1-16:1, 2-18:1) transport, ER membrane-lipid particle, no gene assigned.
- H2O [lipid particle] + phosphatidylcholine (1-16:1, 2-18:1) [lipid particle] + 0.000159885 YKR089C [cytoplasm] → oleate [lipid particle] + H+ [lipid particle] + 1-acylglycerophosphocholine (16:1) [lipid particle]. PC phospholipase A2 (1-16:1, 2-18:1), lipid particle, encoded by TGL4 [YKR089C].
- phosphatidylcholine (1-16:1, 2-18:1) [endoplasmic reticulum membrane] ⇌ phosphatidylcholine (1-16:1, 2-18:1) [mitochondrial membrane]. phosphatidylcholine (1-16:1, 2-18:1) transport, ER membrane-mitochondrial membrane, no gene assigned.
- monolysocardiolipin (2-16:1, 3-16:0, 4-16:1) [mitochondrial membrane] + phosphatidylcholine (1-16:1, 2-18:1) [mitochondrial membrane] + 2.80341e-05 YPR140W [cytoplasm] → cardiolipin (1-18:1, 2-16:1, 3-16:0, 4-16:1) [mitochondrial membrane] + 1-acylglycerophosphocholine (16:1) [mitochondrial membrane]. MLCL (2-16:1, 3-16:0, 4-16:1):PC (1-16:1, 2-18:1) acyltransferase, mitochondrial membrane, encoded by TAZ1 [YPR140W].
- monolysocardiolipin (2-16:1, 3-18:0, 4-16:1) [mitochondrial membrane] + phosphatidylcholine (1-16:1, 2-18:1) [mitochondrial membrane] + 0.000630801 YPR140W [cytoplasm] → cardiolipin (1-18:1, 2-16:1, 3-18:0, 4-16:1) [mitochondrial membrane] + 1-acylglycerophosphocholine (16:1) [mitochondrial membrane]. MLCL (2-16:1, 3-18:0, 4-16:1):PC (1-16:1, 2-18:1) acyltransferase, mitochondrial membrane, encoded by TAZ1 [YPR140W].
- monolysocardiolipin (2-16:1, 3-18:1, 4-16:1) [mitochondrial membrane] + phosphatidylcholine (1-16:1, 2-18:1) [mitochondrial membrane] + 0.000114812 YPR140W [cytoplasm] → cardiolipin (1-18:1, 2-16:1, 3-18:1, 4-16:1) [mitochondrial membrane] + 1-acylglycerophosphocholine (16:1) [mitochondrial membrane]. MLCL (2-16:1, 3-18:1, 4-16:1):PC (1-16:1, 2-18:1) acyltransferase, mitochondrial membrane, encoded by TAZ1 [YPR140W].
- monolysocardiolipin (2-16:1, 3-16:0, 4-18:1) [mitochondrial membrane] + phosphatidylcholine (1-16:1, 2-18:1) [mitochondrial membrane] + 0.00123848 YPR140W [cytoplasm] → cardiolipin (1-18:1, 2-16:1, 3-16:0, 4-18:1) [mitochondrial membrane] + 1-acylglycerophosphocholine (16:1) [mitochondrial membrane]. MLCL (2-16:1, 3-16:0, 4-18:1):PC (1-16:1, 2-18:1) acyltransferase, mitochondrial membrane, encoded by TAZ1 [YPR140W].
- monolysocardiolipin (2-16:1, 3-16:1, 4-18:1) [mitochondrial membrane] + phosphatidylcholine (1-16:1, 2-18:1) [mitochondrial membrane] + 8.27627e-05 YPR140W [cytoplasm] → cardiolipin (1-18:1, 2-16:1, 3-16:1, 4-18:1) [mitochondrial membrane] + 1-acylglycerophosphocholine (16:1) [mitochondrial membrane]. MLCL (2-16:1, 3-16:1, 4-18:1):PC (1-16:1, 2-18:1) acyltransferase, mitochondrial membrane, encoded by TAZ1 [YPR140W].
- monolysocardiolipin (2-18:1, 3-16:0, 4-16:1) [mitochondrial membrane] + phosphatidylcholine (1-16:1, 2-18:1) [mitochondrial membrane] + 9.2205e-05 YPR140W [cytoplasm] → 1-acylglycerophosphocholine (16:1) [mitochondrial membrane] + cardiolipin (1-18:1, 2-18:1, 3-16:0, 4-16:1) [mitochondrial membrane]. MLCL (2-18:1, 3-16:0, 4-16:1):PC (1-16:1, 2-18:1) acyltransferase, mitochondrial membrane, encoded by TAZ1 [YPR140W].
- monolysocardiolipin (2-18:1, 3-16:1, 4-16:1) [mitochondrial membrane] + phosphatidylcholine (1-16:1, 2-18:1) [mitochondrial membrane] + 0.000175924 YPR140W [cytoplasm] → 1-acylglycerophosphocholine (16:1) [mitochondrial membrane] + cardiolipin (1-18:1, 2-18:1, 3-16:1, 4-16:1) [mitochondrial membrane]. MLCL (2-18:1, 3-16:1, 4-16:1):PC (1-16:1, 2-18:1) acyltransferase, mitochondrial membrane, encoded by TAZ1 [YPR140W].
- monolysocardiolipin (2-18:1, 3-18:0, 4-16:1) [mitochondrial membrane] + phosphatidylcholine (1-16:1, 2-18:1) [mitochondrial membrane] + 0.000969519 YPR140W [cytoplasm] → 1-acylglycerophosphocholine (16:1) [mitochondrial membrane] + cardiolipin (1-18:1, 2-18:1, 3-18:0, 4-16:1) [mitochondrial membrane]. MLCL (2-18:1, 3-18:0, 4-16:1):PC (1-16:1, 2-18:1) acyltransferase, mitochondrial membrane, encoded by TAZ1 [YPR140W].
- monolysocardiolipin (2-18:1, 3-18:1, 4-16:1) [mitochondrial membrane] + phosphatidylcholine (1-16:1, 2-18:1) [mitochondrial membrane] + 0.000788367 YPR140W [cytoplasm] → 1-acylglycerophosphocholine (16:1) [mitochondrial membrane] + cardiolipin (1-18:1, 2-18:1, 3-18:1, 4-16:1) [mitochondrial membrane]. MLCL (2-18:1, 3-18:1, 4-16:1):PC (1-16:1, 2-18:1) acyltransferase, mitochondrial membrane, encoded by TAZ1 [YPR140W].
- monolysocardiolipin (2-18:1, 3-16:0, 4-18:1) [mitochondrial membrane] + phosphatidylcholine (1-16:1, 2-18:1) [mitochondrial membrane] + 0.000170857 YPR140W [cytoplasm] → 1-acylglycerophosphocholine (16:1) [mitochondrial membrane] + cardiolipin (1-18:1, 2-18:1, 3-16:0, 4-18:1) [mitochondrial membrane]. MLCL (2-18:1, 3-16:0, 4-18:1):PC (1-16:1, 2-18:1) acyltransferase, mitochondrial membrane, encoded by TAZ1 [YPR140W].

Subsystem: Transport